Homologous recombination - Escherichia coli B REL606
KEGG pathway ebr03440
Organism: Escherichia coli B REL606 (Prokaryotes > Bacteria > Enterobacteria > Escherichia)
Genes are placed on KEGG's reference pathway by orthology. The organism may not use every step.
Class: Genetic Information Processing > Replication and repair

## Genes
  recJ (ECB_02724): ssDNA exonuclease, 5' -> 3'-specific [K07462; EC 3.1.-.-]
  ECB_03522: Single-strand binding protein (SSB) (Helix-destabilizing protein) [K03111]
  ssb (ECB_03931): single-strand DNA-binding protein [K03111]
  recF (ECB_03583): recombination protein F [K03629]
  recO (ECB_02459): DNA repair protein RecO [K03584]
  recR (ECB_00423): recombination protein RecR [K06187]
  recA (ECB_02549): recombinase A [K03553]
  polA (ECB_03749): DNA polymerase I [K02335; EC 2.7.7.7]
  ruvA (ECB_01832): Holliday junction DNA helicase motor protein [K03550]
  ruvB (ECB_01831): Holliday junction DNA helicase B [K03551; EC 5.6.2.4]
  ruvC (ECB_01834): Holliday junction resolvase [K01159; EC 3.1.21.10]
  recG (ECB_03509): ATP-dependent DNA helicase [K03655; EC 5.6.2.4]
  recB (ECB_02668): exonuclease V (RecBCD complex), beta subunit [K03582; EC 3.1.11.5]
  recC (ECB_02670): exonuclease V (RecBCD complex), gamma chain [K03583; EC 3.1.11.5]
  recD (ECB_02667): exonuclease V (RecBCD complex), alpha chain [K03581; EC 3.1.11.5]
  dnaE (ECB_00182): DNA polymerase III subunit alpha [K02337; EC 2.7.7.7]
  dnaN (ECB_03584): DNA polymerase III subunit beta [K02338; EC 2.7.7.7]
  dnaX (ECB_00421): DNA polymerase III subunits gamma and tau [K02343; EC 2.7.7.7]
  holA (ECB_00609): DNA polymerase III subunit delta [K02340; EC 2.7.7.7]
  holB (ECB_01095): DNA polymerase III subunit delta' [K02341; EC 2.7.7.7]
  dnaQ (ECB_00208): DNA polymerase III subunit epsilon [K02342; EC 2.7.7.7]
  holE (ECB_01813): DNA polymerase III, theta subunit [K02345; EC 2.7.7.7]
  holC (ECB_04125): DNA polymerase III subunit chi [K02339; EC 2.7.7.7]
  holD (ECB_04247): DNA polymerase III subunit psi [K02344; EC 2.7.7.7]
  priA (ECB_03820): primosome assembly protein PriA [K04066; EC 5.6.2.4]
  priB (ECB_04068): primosomal replication protein N [K02686]
  priC (ECB_00418): primosomal replication protein N'' [K04067]
  dnaT (ECB_04239): primosomal protein I [K02317]
